# Microbial metabolism in diverse environments - Erythrobacter sp. THAF29 (part 1 of 2)
KEGG pathway erf01120
Organism: Erythrobacter sp. THAF29 (Prokaryotes > Bacteria > Alphaproteobacteria > Erythrobacter)
Derived from the reference map by orthology, which does not show that the pathway is active here.
Class: Pathway map

Pentose phosphate pathway, non-oxidative phase, fructose-6P => ribose-5P (module M00007, complete in this genome)
(1) D-Fructose 6-phosphate + D-Glyceraldehyde 3-phosphate <=> D-Erythrose 4-phosphate + D-Xylulose 5-phosphate (R01067, EC 2.2.1.1). Catalysed by transketolase: tktA (FIU90_09225).
(2) D-Erythrose 4-phosphate + D-Fructose 6-phosphate <=> Sedoheptulose 7-phosphate + D-Glyceraldehyde 3-phosphate. Sedoheptulose 7-phosphate + D-Glyceraldehyde 3-phosphate <=> D-Erythrose 4-phosphate + D-Fructose 6-phosphate (R08575, EC 2.2.1.2). Catalysed by transaldolase: tal (FIU90_12535).
(3) Sedoheptulose 7-phosphate + D-Glyceraldehyde 3-phosphate <=> D-Ribose 5-phosphate + D-Xylulose 5-phosphate (R01641, EC 2.2.1.1). Catalysed by transketolase: tktA.
(4) D-Xylulose 5-phosphate <=> D-Ribulose 5-phosphate. D-Ribulose 5-phosphate <=> D-Xylulose 5-phosphate (R01529, EC 5.1.3.1). Catalysed by ribulose-phosphate 3-epimerase: rpe (FIU90_02860).
(5) D-Ribulose 5-phosphate <=> D-Ribose 5-phosphate. D-Ribose 5-phosphate <=> D-Ribulose 5-phosphate (R01056, EC 5.3.1.6). Catalysed by ribose 5-phosphate isomerase B: ywlF (FIU90_09650).

Entner-Doudoroff pathway, glucose-6P => glyceraldehyde-3P + pyruvate (module M00008, complete in this genome)
(1) beta-D-Glucose 6-phosphate <=> D-Glucono-1,5-lactone 6-phosphate. beta-D-Glucose 6-phosphate + NADP+ <=> D-Glucono-1,5-lactone 6-phosphate + NADPH + H+ (R02736, EC 1.1.1.363, 1.1.1.49). Catalysed by glucose-6-phosphate 1-dehydrogenase: zwf (FIU90_05055).
(2) D-Glucono-1,5-lactone 6-phosphate <=> 6-Phospho-D-gluconate. D-Glucono-1,5-lactone 6-phosphate + H2O <=> 6-Phospho-D-gluconate (R02035, EC 3.1.1.31). Catalysed by 6-phosphogluconolactonase: pgl (FIU90_14840).
(3) 6-Phospho-D-gluconate <=> 2-Dehydro-3-deoxy-6-phospho-D-gluconate. 6-Phospho-D-gluconate <=> 2-Dehydro-3-deoxy-6-phospho-D-gluconate + H2O (R02036, EC 4.2.1.12). Catalysed by phosphogluconate dehydratase: edd (FIU90_05050).
(4) 2-Dehydro-3-deoxy-6-phospho-D-gluconate <=> D-Glyceraldehyde 3-phosphate + Pyruvate (R05605, EC 4.1.2.14). Catalysed by 2-dehydro-3-deoxyphosphogluconate aldolase / (4S)-4-hydroxy-2-oxoglutarate aldolase: eda (FIU90_14005).

CAM (Crassulacean acid metabolism), dark (module M00168, complete in this genome)
(1) Phosphoenolpyruvate + CO2 <=> Oxaloacetate. Orthophosphate + Oxaloacetate <=> H2O + Phosphoenolpyruvate + CO2 (R00345, EC 4.1.1.31). Catalysed by phosphoenolpyruvate carboxylase: ppc (FIU90_05040).
(2) Oxaloacetate <=> (S)-Malate. (S)-Malate + NAD+ <=> Oxaloacetate + NADH + H+ (R00342, EC 1.1.1.37). Catalysed by malate dehydrogenase: mdh (FIU90_11865).

CAM (Crassulacean acid metabolism), light (module M00169, complete in this genome)
(1) (S)-Malate <=> Pyruvate + CO2. (S)-Malate + NADP+ <=> Pyruvate + CO2 + NADPH + H+ (R00216, EC 1.1.1.40). Catalysed by malate dehydrogenase (oxaloacetate-decarboxylating)(NADP+): tme (FIU90_01005).
(2) Pyruvate <=> Phosphoenolpyruvate. ATP + Pyruvate + Orthophosphate <=> AMP + Phosphoenolpyruvate + Diphosphate (R00206, EC 2.7.9.1). Catalysed by pyruvate, orthophosphate dikinase: ppdK (FIU90_09925).

Reductive pentose phosphate cycle (Calvin cycle) (module M00165, partly present)
(1) CO2 + D-Ribulose 1,5-bisphosphate <=> 3-Phospho-D-glycerate. Reaction R00024. No gene is listed for this step.
(2) 3-Phospho-D-glycerate <=> 3-Phospho-D-glyceroyl phosphate. ATP + 3-Phospho-D-glycerate <=> ADP + 3-Phospho-D-glyceroyl phosphate (R01512, EC 2.7.2.3). Catalysed by phosphoglycerate kinase: pgk (FIU90_09235).
(3) 3-Phospho-D-glyceroyl phosphate <=> D-Glyceraldehyde 3-phosphate. D-Glyceraldehyde 3-phosphate + Orthophosphate + NAD+ <=> 3-Phospho-D-glyceroyl phosphate + NADH + H+ (R01061, EC 1.2.1.12). Catalysed by glyceraldehyde 3-phosphate dehydrogenase (phosphorylating): gap (FIU90_09230).
(4) D-Glyceraldehyde 3-phosphate <=> Glycerone phosphate (R01015, EC 5.3.1.1). Catalysed by triosephosphate isomerase (TIM): tpiA (FIU90_10480).
(5) D-Glyceraldehyde 3-phosphate + Glycerone phosphate <=> D-Fructose 1,6-bisphosphate. D-Fructose 1,6-bisphosphate <=> Glycerone phosphate + D-Glyceraldehyde 3-phosphate (R01068, EC 4.1.2.13). Catalysed by fructose-bisphosphate aldolase, class I: fda (FIU90_09250).
(6) D-Fructose 1,6-bisphosphate <=> D-Fructose 6-phosphate. D-Fructose 1,6-bisphosphate + H2O <=> D-Fructose 6-phosphate + Orthophosphate (R00762, EC 3.1.3.11). Catalysed by fructose-1,6-bisphosphatase II / sedoheptulose-1,7-bisphosphatase: glpX (FIU90_01380).
(7) D-Fructose 6-phosphate + D-Glyceraldehyde 3-phosphate <=> D-Erythrose 4-phosphate + D-Xylulose 5-phosphate. Reaction R01067 (tktA), as in step 1 of module M00007.
(8) D-Erythrose 4-phosphate + Glycerone phosphate <=> Sedoheptulose 1,7-bisphosphate. Sedoheptulose 1,7-bisphosphate <=> Glycerone phosphate + D-Erythrose 4-phosphate (R01829, EC 4.1.2.13). Catalysed by fructose-bisphosphate aldolase, class I: fda.
(9) From the product of step 7: D-Erythrose 4-phosphate + D-Fructose 6-phosphate <=> Sedoheptulose 7-phosphate + D-Glyceraldehyde 3-phosphate. Reaction R08575 (tal), as in step 2 of module M00007.
(10) From the product of step 8: Sedoheptulose 1,7-bisphosphate <=> Sedoheptulose 7-phosphate. Sedoheptulose 1,7-bisphosphate + H2O <=> Sedoheptulose 7-phosphate + Orthophosphate (R01845, EC 3.1.3.11, 3.1.3.37). Catalysed by fructose-1,6-bisphosphatase II / sedoheptulose-1,7-bisphosphatase: glpX.
(11) Sedoheptulose 7-phosphate + D-Glyceraldehyde 3-phosphate <=> D-Ribose 5-phosphate + D-Xylulose 5-phosphate. Reaction R01641 (tktA), as in step 3 of module M00007.
(12) D-Ribose 5-phosphate <=> D-Ribulose 5-phosphate. Reaction R01056 (ywlF), as in step 5 of module M00007.
(13) From the product of step 11: D-Xylulose 5-phosphate <=> D-Ribulose 5-phosphate. Reaction R01529 (rpe), as in step 4 of module M00007.
(14) D-Ribulose 5-phosphate <=> D-Ribulose 1,5-bisphosphate. Reaction R01523. No gene is listed for this step.

Pentose phosphate pathway (Pentose phosphate cycle) (module M00004, partly present)
(1) beta-D-Glucose 6-phosphate <=> D-Glucono-1,5-lactone 6-phosphate. Reaction R02736 (zwf), as in step 1 of module M00008. Alternatively: beta-D-Glucose 6-phosphate + NAD+ <=> D-Glucono-1,5-lactone 6-phosphate + NADH + H+ (R10907, EC 1.1.1.363). Catalysed by glucose-6-phosphate 1-dehydrogenase: zwf.
(2) D-Glucono-1,5-lactone 6-phosphate <=> 6-Phospho-D-gluconate. Reaction R02035 (pgl), as in step 2 of module M00008.
(3) 6-Phospho-D-gluconate <=> D-Ribulose 5-phosphate. Reaction R01528 or R10221. No gene is listed for this step.
(4) D-Ribulose 5-phosphate <=> D-Xylulose 5-phosphate. Reaction R01529 (rpe), as in step 4 of module M00007.
(5) From the product of step 3: D-Ribulose 5-phosphate <=> D-Ribose 5-phosphate. Reaction R01056 (ywlF), as in step 5 of module M00007.
(6) D-Ribose 5-phosphate + D-Xylulose 5-phosphate <=> Sedoheptulose 7-phosphate + D-Glyceraldehyde 3-phosphate. Reaction R01641 (tktA), as in step 3 of module M00007.
(7) Sedoheptulose 7-phosphate + D-Glyceraldehyde 3-phosphate <=> D-Erythrose 4-phosphate + D-Fructose 6-phosphate. Reaction R08575 (tal), as in step 2 of module M00007.
(8) D-Erythrose 4-phosphate + D-Xylulose 5-phosphate <=> D-Fructose 6-phosphate + D-Glyceraldehyde 3-phosphate. Reaction R01067 (tktA), as in step 1 of module M00007.
(9) D-Fructose 6-phosphate <=> alpha-D-Glucose 6-phosphate. alpha-D-Glucose 6-phosphate <=> D-Fructose 6-phosphate (R13199, EC 5.3.1.9). Catalysed by glucose-6-phosphate isomerase: pgi (FIU90_08795).
(10) alpha-D-Glucose 6-phosphate <=> beta-D-Glucose 6-phosphate (R02739, EC 5.3.1.9). Catalysed by glucose-6-phosphate isomerase: pgi.

Reductive citrate cycle (Arnon-Buchanan cycle) (module M00173, partly present)
(1) Acetyl-CoA <=> Pyruvate. Reaction R01196 or R10866. No gene is listed for this step.
(2) Pyruvate <=> Phosphoenolpyruvate. Reaction R00206 (ppdK), as in step 2 of module M00169.
(3) Phosphoenolpyruvate <=> Oxaloacetate. Reaction R00345 (ppc), as in step 1 of module M00168.
(4) Oxaloacetate <=> (S)-Malate. Reaction R00342 (mdh), as in step 2 of module M00168.
(5) (S)-Malate <=> Fumarate. (S)-Malate <=> Fumarate + H2O (R01082, EC 4.2.1.2). Catalysed by fumarate hydratase, class II: fumC (FIU90_02435).
(6) Fumarate <=> Succinate. Quinone + Succinate <=> Hydroquinone + Fumarate (R02164, EC 1.3.5.1). Catalysed by succinate dehydrogenase flavoprotein subunit: sdhA (FIU90_11100); succinate dehydrogenase iron-sulfur subunit: sdhB (FIU90_10765); succinate dehydrogenase cytochrome b subunit: FIU90_11110; succinate dehydrogenase membrane anchor subunit: sdhD (FIU90_11105).
(7) Succinate <=> Succinyl-CoA. ATP + Succinate + CoA <=> ADP + Orthophosphate + Succinyl-CoA (R00405, EC 6.2.1.5). Catalysed by succinyl-CoA synthetase alpha subunit: sucD (FIU90_11880); succinyl-CoA synthetase beta subunit: sucC (FIU90_01860).
(8) Succinyl-CoA <=> 2-Oxoglutarate. Reaction R01197. No gene is listed for this step.
(9) 2-Oxoglutarate <=> Isocitrate. Isocitrate + NADP+ <=> 2-Oxoglutarate + CO2 + NADPH + H+ (R00267, EC 1.1.1.42). Catalysed by isocitrate dehydrogenase: icd (FIU90_11655).
(10) Isocitrate <=> cis-Aconitate. Isocitrate <=> cis-Aconitate + H2O (R01900, EC 4.2.1.3). Catalysed by aconitate hydratase A / 2-methylisocitrate dehydratase: acnA (FIU90_15425).
(11) cis-Aconitate <=> Citrate. Citrate <=> cis-Aconitate + H2O (R01325, EC 4.2.1.3). Catalysed by aconitate hydratase A / 2-methylisocitrate dehydratase: acnA.
(12) Citrate <=> (3S)-Citryl-CoA. Reaction R01322. No gene is listed for this step.
(13) (3S)-Citryl-CoA <=> Oxaloacetate + Acetyl-CoA. Reaction R00354. No gene is listed for this step.

Assimilatory sulfate reduction, sulfate => H2S (module M00176, partly present)
(1) Sulfate <=> Adenylyl sulfate. ATP + Sulfate <=> Diphosphate + Adenylyl sulfate (R00529, EC 2.7.7.4). Catalysed by bifunctional enzyme CysN/CysC: cysNC (FIU90_01485); sulfate adenylyltransferase subunit 2: cysD (FIU90_01480).
(2) Adenylyl sulfate <=> 3'-Phosphoadenylyl sulfate. ATP + Adenylyl sulfate <=> ADP + 3'-Phosphoadenylyl sulfate (R00509, EC 2.7.1.25). Catalysed by bifunctional enzyme CysN/CysC: cysNC.
(3) 3'-Phosphoadenylyl sulfate <=> Sulfite. Thioredoxin + 3'-Phosphoadenylyl sulfate <=> Thioredoxin disulfide + Sulfite + Adenosine 3',5'-bisphosphate (R02021, EC 1.8.4.8). Catalysed by phosphoadenosine phosphosulfate reductase: cysH (FIU90_05985).
(4) Sulfite <=> Hydrogen sulfide. Hydrogen sulfide + 3 NADP+ + 3 H2O <=> Sulfite + 3 NADPH + 3 H+ (R00858, EC 1.8.1.2). Catalysed by sulfite reductase (NADPH) hemoprotein beta-component: sir (FIU90_05995).

Further reactions
Acetyl-CoA <=> Malonyl-CoA. ATP + Acetyl-CoA + HCO3- <=> ADP + Orthophosphate + Malonyl-CoA (R00742, EC 6.4.1.2). Catalysed by acetyl-CoA carboxylase, biotin carboxylase subunit: accC (FIU90_07465); acetyl-CoA carboxylase carboxyl transferase subunit alpha: accA2 (FIU90_08910); acetyl-CoA carboxylase carboxyl transferase subunit beta: accD2 (FIU90_11560); acetyl-CoA carboxylase biotin carboxyl carrier protein: accB (FIU90_07470).
3-Hydroxypropionyl-CoA <=> Propenoyl-CoA. 3-Hydroxypropionyl-CoA <=> Propenoyl-CoA + H2O (R03045, EC 4.2.1.17). Catalysed by enoyl-CoA hydratase: echA6 (FIU90_14910).
Propanoyl-CoA <=> (S)-Methylmalonyl-CoA. ATP + Propanoyl-CoA + HCO3- <=> ADP + Orthophosphate + (S)-Methylmalonyl-CoA (R01859, EC 6.4.1.3). Catalysed by propionyl-CoA carboxylase beta subunit: accD1 (FIU90_08830).
(S)-Methylmalonyl-CoA <=> (R)-Methylmalonyl-CoA. (R)-Methylmalonyl-CoA <=> (S)-Methylmalonyl-CoA (R02765, EC 5.1.99.1). Catalysed by methylmalonyl-CoA/ethylmalonyl-CoA epimerase: FIU90_08835.
(R)-Methylmalonyl-CoA <=> Succinyl-CoA (R00833, EC 5.4.99.2). Catalysed by methylmalonyl-CoA mutase: scpA2 (FIU90_08845).
2-Methylfumaryl-CoA <=> 3-Methylfumaryl-CoA (R09283, EC 5.4.1.3). Catalysed by 2-methylfumaryl-CoA isomerase: fldA (FIU90_03320).
3-Methylfumaryl-CoA <=> (3S)-Citramalyl-CoA. 3-Methylfumaryl-CoA + H2O <=> (3S)-Citramalyl-CoA (R09282, EC 4.2.1.153). Catalysed by 3-methylfumaryl-CoA hydratase: FIU90_03310.
Crotonoyl-CoA <=> (S)-3-Hydroxybutanoyl-CoA. (S)-3-Hydroxybutanoyl-CoA <=> Crotonoyl-CoA + H2O (R03026, EC 4.2.1.17). Catalysed by enoyl-CoA hydratase: echA6.
Acetoacetyl-CoA <=> Acetyl-CoA. 2 Acetyl-CoA <=> CoA + Acetoacetyl-CoA (R00238, EC 2.3.1.16, 2.3.1.9). Catalysed by acetyl-CoA C-acetyltransferase: fadA1 (FIU90_03240), FIU90_03315, fadA2 (FIU90_04500), FIU90_04505, fadA3 (FIU90_05600), thlA (FIU90_10695).
2-Hydroxy-2,4-pentadienoate <=> 4-Hydroxy-2-oxopentanoate. 2-Hydroxy-2,4-pentadienoate + H2O <=> 4-Hydroxy-2-oxopentanoate (R02601, EC 4.2.1.80). Catalysed by 2-keto-4-pentenoate hydratase: FIU90_13145.
Acetoacetyl-CoA <=> (R)-3-Hydroxybutanoyl-CoA. (R)-3-Hydroxybutanoyl-CoA + NADP+ <=> Acetoacetyl-CoA + NADPH + H+ (R01977, EC 1.1.1.36). Catalysed by acetoacetyl-CoA reductase: phbB1 (FIU90_03130).
(2S)-Ethylmalonyl-CoA <=> (2R)-Ethylmalonyl-CoA (R09979, EC 5.1.99.1). Catalysed by methylmalonyl-CoA/ethylmalonyl-CoA epimerase: FIU90_08835.
Oxaloacetate + Acetyl-CoA <=> Citrate. Citrate + CoA <=> Acetyl-CoA + H2O + Oxaloacetate (R00351, EC 2.3.3.1). Catalysed by citrate synthase: gltA2 (FIU90_10545).
Isocitrate <=> Oxalosuccinate. Isocitrate + NADP+ <=> Oxalosuccinate + NADPH + H+ (R01899, EC 1.1.1.42). Catalysed by isocitrate dehydrogenase: icd.
Oxalosuccinate <=> 2-Oxoglutarate. Oxalosuccinate <=> 2-Oxoglutarate + CO2 (R00268, EC 1.1.1.42). Catalysed by isocitrate dehydrogenase: icd.
2-Oxoglutarate <=> L-Glutamate. L-Glutamate + NADP+ + H2O <=> 2-Oxoglutarate + Ammonia + NADPH + H+ (R00248, EC 1.4.1.13, 1.4.1.4). Catalysed by glutamate dehydrogenase (NADP+): gdhA (FIU90_14060); glutamate synthase (NADPH) large chain: gltB2 (FIU90_03205); glutamate synthase (NADPH) small chain: gltB1 (FIU90_03200).
5-Oxopentanoate <=> Glutarate. 5-Oxopentanoate + NAD+ + H2O <=> Glutarate + NADH + H+ (R02401, EC 1.2.1.20). Catalysed by succinate-semialdehyde dehydrogenase / glutarate-semialdehyde dehydrogenase: araE (FIU90_13050).
Glutaryl-CoA <=> Crotonoyl-CoA. Glutaryl-CoA + Electron-transferring flavoprotein <=> Crotonoyl-CoA + Reduced electron-transferring flavoprotein + CO2 (R02488, EC 1.3.8.6). Catalysed by glutaryl-CoA dehydrogenase: acdA5 (FIU90_13025).
Glycine <=> L-Serine. 5,10-Methylenetetrahydrofolate + Glycine + H2O <=> Tetrahydrofolate + L-Serine (R00945, EC 2.1.2.1). Catalysed by glycine hydroxymethyltransferase: glyA1 (FIU90_09645).
Hydroxypyruvate <=> D-Glycerate. D-Glycerate + NAD+ <=> Hydroxypyruvate + NADH + H+ (R01388, EC 1.1.1.26). Catalysed by glyoxylate reductase: FIU90_10705.
2-Phospho-D-glycerate <=> Phosphoenolpyruvate. 2-Phospho-D-glycerate <=> Phosphoenolpyruvate + H2O (R00658, EC 4.2.1.11). Catalysed by enolase 1/2/3: eno (FIU90_09745).
trans-Cinnamate <=> cis-3-(3-Carboxyethenyl)-3,5-cyclohexadiene-1,2-diol. trans-Cinnamate + Oxygen + NADH + H+ <=> cis-3-(3-Carboxyethenyl)-3,5-cyclohexadiene-1,2-diol + NAD+ (R06783, EC 1.14.12.19). Catalysed by 3-phenylpropionate/trans-cinnamate dioxygenase ferredoxin reductase component: fdr (FIU90_02990).
2-(1,2-Epoxy-1,2-dihydrophenyl)acetyl-CoA <=> 2-Oxepin-2(3H)-ylideneacetyl-CoA (R09837, EC 5.3.3.18). Catalysed by 2-(1,2-epoxy-1,2-dihydrophenyl)acetyl-CoA isomerase: paaG (FIU90_08840).
3-Oxo-5,6-dehydrosuberyl-CoA <=> 5-Carboxy-2-pentenoyl-CoA. 3-Oxo-5,6-dehydrosuberyl-CoA + CoA <=> 5-Carboxy-2-pentenoyl-CoA + Acetyl-CoA (R09839, EC 2.3.1.223). Catalysed by 2-(1,2-epoxy-1,2-dihydrophenyl)acetyl-CoA isomerase: paaG.
5-Carboxy-2-pentenoyl-CoA <=> (3S)-3-Hydroxyadipyl-CoA. 5-Carboxy-2-pentenoyl-CoA + H2O <=> (3S)-3-Hydroxyadipyl-CoA (R06942, EC 4.2.1.17). Catalysed by enoyl-CoA hydratase: echA6.
(3S)-3-Hydroxyadipyl-CoA <=> 3-Oxoadipyl-CoA. (3S)-3-Hydroxyadipyl-CoA + NAD+ <=> 3-Oxoadipyl-CoA + NADH + H+ (R06941, EC 1.1.1.157). Catalysed by 3-hydroxybutyryl-CoA dehydrogenase: mmgB (FIU90_01025).
3-Oxoadipyl-CoA <=> Succinyl-CoA. Succinyl-CoA + Acetyl-CoA <=> CoA + 3-Oxoadipyl-CoA (R00829, EC 2.3.1.16). Catalysed by acetyl-CoA acyltransferase: fadA1, fadA3.
Acetate <=> Acetyl-CoA. ATP + Acetate + CoA <=> AMP + Diphosphate + Acetyl-CoA (R00235, EC 6.2.1.1). Catalysed by acetyl-CoA synthetase: acsA (FIU90_13020).
10-Formyltetrahydrofolate <=> 5,10-Methenyltetrahydrofolate. 5,10-Methenyltetrahydrofolate + H2O <=> 10-Formyltetrahydrofolate + H+ (R01655, EC 3.5.4.9). Catalysed by methylenetetrahydrofolate dehydrogenase (NADP+) / methenyltetrahydrofolate cyclohydrolase: folD (FIU90_03770).
5,10-Methenyltetrahydrofolate <=> 5,10-Methylenetetrahydrofolate. 5,10-Methylenetetrahydrofolate + NADP+ <=> 5,10-Methenyltetrahydrofolate + NADPH (R01220, EC 1.5.1.5). Catalysed by methylenetetrahydrofolate dehydrogenase (NADP+) / methenyltetrahydrofolate cyclohydrolase: folD.
5,10-Methylenetetrahydrofolate <=> 5-Methyltetrahydrofolate. 5-Methyltetrahydrofolate + NAD+ <=> 5,10-Methylenetetrahydrofolate + NADH + H+ (R07168, EC 1.5.1.54). Catalysed by methylenetetrahydrofolate reductase (NADH): metF (FIU90_14960).
Maleamate <=> Maleic acid. Maleic acid + Ammonia <=> Maleamate + H2O (R03540, EC 3.5.1.107). Catalysed by maleamate amidohydrolase: nicF (FIU90_14360).
(2R)-3-Sulfolactate <=> 3-Sulfopyruvate. (2R)-3-Sulfolactate + NAD+ <=> 3-Sulfopyruvate + NADH + H+ (R07136, EC 1.1.1.37). Catalysed by malate dehydrogenase: mdh.
L-Aspartate <=> 4-Phospho-L-aspartate. ATP + L-Aspartate <=> ADP + 4-Phospho-L-aspartate (R00480, EC 2.7.2.4). Catalysed by aspartate kinase: ask (FIU90_00595).
4-Phospho-L-aspartate <=> L-Aspartate 4-semialdehyde. L-Aspartate 4-semialdehyde + Orthophosphate + NADP+ <=> 4-Phospho-L-aspartate + NADPH + H+ (R02291, EC 1.2.1.11). Catalysed by aspartate-semialdehyde dehydrogenase: asd2 (FIU90_11380).
L-Ribulose 5-phosphate <=> D-Xylulose 5-phosphate (R05850, EC 5.1.3.4). Catalysed by L-ribulose-5-phosphate 4-epimerase: FIU90_13240.
2-Dehydro-3-deoxy-D-gluconate <=> 2-Dehydro-3-deoxy-6-phospho-D-gluconate. ATP + 2-Dehydro-3-deoxy-D-gluconate <=> ADP + 2-Dehydro-3-deoxy-6-phospho-D-gluconate (R01541, EC 2.7.1.45). Catalysed by 2-dehydro-3-deoxygluconokinase: kdgK2 (FIU90_09090).
3-Oxopropanoate <=> Acetyl-CoA. 3-Oxopropanoate + CoA + NAD+ <=> Acetyl-CoA + CO2 + NADH + H+ (R00705, EC 1.2.1.18, 1.2.1.27). Catalysed by malonate-semialdehyde dehydrogenase (acetylating) / methylmalonate-semialdehyde dehydrogenase: mmsA (FIU90_14870).
3-Oxopropanoate <=> Acetyl-CoA. 3-Oxopropanoate + CoA + NADP+ <=> Acetyl-CoA + CO2 + NADPH + H+ (R00706, EC 1.2.1.18). Catalysed by malonate-semialdehyde dehydrogenase (acetylating) / methylmalonate-semialdehyde dehydrogenase: mmsA.
Oxaloacetate <=> Phosphoenolpyruvate. ATP + Oxaloacetate <=> ADP + Phosphoenolpyruvate + CO2 (R00341, EC 4.1.1.49). Catalysed by phosphoenolpyruvate carboxykinase (ATP): pckA (FIU90_06240).
3-(Methylthio)propanoyl-CoA <=> 3-(Methylthio)acryloyl-CoA. 3-(Methylthio)propanoyl-CoA + Acceptor <=> 3-(Methylthio)acryloyl-CoA + Reduced acceptor (R11130, EC 1.3.99.41). Catalysed by 3-(methylsulfanyl)propanoyl-CoA dehydrogenase: mmgC1 (FIU90_02260), mmgC6 (FIU90_09950).
(Z)-But-2-ene-1,2,3-tricarboxylate <=> (2S,3R)-3-Hydroxybutane-1,2,3-tricarboxylate. (2S,3R)-3-Hydroxybutane-1,2,3-tricarboxylate <=> (Z)-But-2-ene-1,2,3-tricarboxylate + H2O (R04425, EC 4.2.1.99). Catalysed by aconitate hydratase A / 2-methylisocitrate dehydratase: acnA.
Glycolate <=> Glyoxylate. Glycolate + NAD+ <=> Glyoxylate + NADH + H+ (R00717, EC 1.1.1.26). Catalysed by glyoxylate reductase: FIU90_10705.
Fumarate + Acetoacetate <=> 4-Fumarylacetoacetate. Acetoacetate + Fumarate <=> 4-Fumarylacetoacetate + H2O (R01364, EC 3.7.1.2). Catalysed by fumarylacetoacetate (FAA) hydrolase: FIU90_13035.
(S)-Malate <=> Glyoxylate. (S)-Malate + CoA <=> Acetyl-CoA + H2O + Glyoxylate (R00472, EC 2.3.3.9). Catalysed by malate synthase: glcB (FIU90_12760).
Pyruvate <=> Phosphoenolpyruvate. ATP + Pyruvate <=> ADP + Phosphoenolpyruvate (R00200, EC 2.7.1.40). Catalysed by pyruvate kinase: ttuE (FIU90_00665), FIU90_15090.
Pyruvate <=> Acetyl-CoA. Pyruvate + CoA + NAD+ <=> Acetyl-CoA + CO2 + NADH + H+ (R00209, EC 1.2.1.104). Catalysed by pyruvate dehydrogenase E1 component subunit alpha: acoA2 (FIU90_10415); pyruvate dehydrogenase E1 component subunit beta: bfmBAB (FIU90_10410); dihydrolipoyl dehydrogenase: lpd1 (FIU90_10220), lpd2 (FIU90_11895); pyruvate dehydrogenase E2 component (dihydrolipoyllysine-residue acetyltransferase): pdhC2 (FIU90_10205).
Succinate semialdehyde <=> Succinate. Succinate semialdehyde + NAD+ + H2O <=> Succinate + NADH + H+ (R00713, EC 1.2.1.16). Catalysed by succinate-semialdehyde dehydrogenase / glutarate-semialdehyde dehydrogenase: araE.
Succinate semialdehyde <=> Succinate. Succinate semialdehyde + NADP+ + H2O <=> Succinate + NADPH + H+ (R00714, EC 1.2.1.16, 1.2.1.79). Catalysed by succinate-semialdehyde dehydrogenase / glutarate-semialdehyde dehydrogenase: araE.
(S)-3-Hydroxybutanoyl-CoA <=> Acetoacetyl-CoA. (S)-3-Hydroxybutanoyl-CoA + NADP+ <=> Acetoacetyl-CoA + NADPH + H+ (R01976, EC 1.1.1.157). Catalysed by 3-hydroxybutyryl-CoA dehydrogenase: mmgB.
Adipyl-CoA <=> 5-Carboxy-2-pentenoyl-CoA. Adipyl-CoA + FAD <=> 5-Carboxy-2-pentenoyl-CoA + FADH2 (R06943, EC 1.3.99.-). Catalysed by acyl-CoA dehydrogenase: acrC2 (FIU90_03325).
L-Glutamate <=> L-Glutamine. 2 L-Glutamate + NADP+ <=> L-Glutamine + 2-Oxoglutarate + NADPH + H+ (R00114, EC 1.4.1.13). Catalysed by glutamate synthase (NADPH) large chain: gltB2; glutamate synthase (NADPH) small chain: gltB1.
L-Glutamate <=> 2-Oxoglutarate. L-Glutamate + NAD+ + H2O <=> 2-Oxoglutarate + Ammonia + NADH + H+ (R00243, EC 1.4.1.2). Catalysed by glutamate dehydrogenase: gdhB (FIU90_02995).
2-Oxoglutarate <=> Succinyl-CoA. 2-Oxoglutarate + CoA + NAD+ <=> Succinyl-CoA + CO2 + NADH + H+ (R08549, EC 1.2.1.105). Catalysed by 2-oxoglutarate dehydrogenase E1 component: sucA (FIU90_11885); dihydrolipoyl dehydrogenase: lpd1, lpd2; 2-oxoglutarate dehydrogenase E2 component (dihydrolipoamide succinyltransferase): sucB (FIU90_11890).
L-Glutamate <=> L-Glutamyl-tRNA(Glu). tRNA(Glu) + L-Glutamate + ATP <=> L-Glutamyl-tRNA(Glu) + Diphosphate + AMP (R05578, EC 6.1.1.17). Catalysed by glutamyl-tRNA synthetase: gltX1 (FIU90_00755), gltX3 (FIU90_10540).
5-Aminolevulinate <=> Porphobilinogen. 2 5-Aminolevulinate <=> Porphobilinogen + 2 H2O (R00036, EC 4.2.1.24). Catalysed by porphobilinogen synthase: hemB (FIU90_02210).
